Chloroalkane and chloroalkene degradation - Bacillus thuringiensis YBT-1518
KEGG pathway bthu00625
Organism: Bacillus thuringiensis YBT-1518 (Prokaryotes > Bacteria > Bacilli > Bacillus)
Genes are placed on KEGG's reference pathway by orthology. The organism may not use every step.
Class: Metabolism > Xenobiotics biodegradation and metabolism

Reactions
- Chloroacetaldehyde => Chloroacetic acid. Chloroacetaldehyde + NAD+ + H2O <=> Chloroacetic acid + NADH + H+ (R05286, EC 1.2.1.3). Catalysed by aldehyde dehydrogenase (NAD+): YBT1518_07440, YBT1518_15615, YBT1518_19495.
- Chloroacetic acid => Glycolate. Chloroacetic acid + H2O <=> Glycolate + Hydrochloric acid (R05287, EC 3.8.1.2). Catalysed by 2-haloacid dehalogenase: YBT1518_18075, YBT1518_30405.
- trans-3-Chloro-2-propene-1-ol => trans-3-Chloroallyl aldehyde. trans-3-Chloro-2-propene-1-ol + NAD+ <=> trans-3-Chloroallyl aldehyde + NADH + H+ (R05233, EC 1.1.1.1). Catalysed by alcohol dehydrogenase: YBT1518_14255, YBT1518_19075; S-(hydroxymethyl)glutathione dehydrogenase / alcohol dehydrogenase: YBT1518_16995; acetaldehyde dehydrogenase / alcohol dehydrogenase: YBT1518_24310; alcohol dehydrogenase, propanol-preferring: YBT1518_12335.
- trans-3-Chloroallyl aldehyde => trans-3-Chloroacrylic acid. trans-3-Chloroallyl aldehyde + H2O <=> trans-3-Chloroacrylic acid + 2 H+ (R05237, EC 1.2.1.3). Catalysed by aldehyde dehydrogenase (NAD+): YBT1518_07440, YBT1518_15615, YBT1518_19495.
- cis-3-Chloro-2-propene-1-ol => cis-3-Chloroallyl aldehyde. cis-3-Chloro-2-propene-1-ol + NAD+ <=> cis-3-Chloroallyl aldehyde + NADH + H+ (R05234, EC 1.1.1.1). Catalysed by alcohol dehydrogenase: YBT1518_14255, YBT1518_19075; S-(hydroxymethyl)glutathione dehydrogenase / alcohol dehydrogenase: YBT1518_16995; acetaldehyde dehydrogenase / alcohol dehydrogenase: YBT1518_24310; alcohol dehydrogenase, propanol-preferring: YBT1518_12335.
- cis-3-Chloroallyl aldehyde => cis-3-Chloroacrylic acid. cis-3-Chloroallyl aldehyde + H2O <=> cis-3-Chloroacrylic acid + 2 H+ (R05238, EC 1.2.1.3). Catalysed by aldehyde dehydrogenase (NAD+): YBT1518_07440, YBT1518_15615, YBT1518_19495.
